One subsystem of AGORA2 Enterococcus faecalis 62, a genome-scale metabolic model of Enterococcus faecalis 62, version 2.01: 11 reactions and 14 genes.

- N-acetyl-D-glucosamine + ATP => N-acetyl-D-glucosamine 6-phosphate(2-) + ADP + H+ in the cytosol. N-Acetylglucosamine Kinase (EC 2.7.1.59), no gene assigned.
- N-acetyl-D-glucosamine 6-phosphate(2-) + H2O => Acetate + D-Glucosamine 6-phosphate in the cytosol. N-Acetylglucosamine-6-Phosphate Deacetylase (EC 3.5.1.25), encoded by EF62_RS00620 or EF62_RS08980.
- D-Glucosamine 6-phosphate + H2O => D-Fructose 6-phosphate + Ammonium in the cytosol. Glucosamine-6-Phosphate Deaminase (EC 3.5.99.6), encoded by EF62_RS04100 or EF62_RS04020.
- D-Fructose 6-phosphate + L-glutamine => D-Glucosamine 6-phosphate + L-glutamate in the cytosol. Glutamine-Fructose-6-Phosphate Transaminase (EC 2.6.1.16), encoded by 936153.3.2390.peg.
- N-acetyl-D-mannosamine 6-phosphate(2-) <=> N-acetyl-D-glucosamine 6-phosphate(2-) in the cytosol. N-acetylmannosamine 6-phosphate epimerase (EC 5.1.3.9), encoded by EF62_RS04700.
- N-Acetyl-D-glucosamine 1-phosphate + H+ + UTP => Diphosphate + UDP-N-acetyl-alpha-D-glucosamine(2-) in the cytosol. UDP-N-Acetylglucosamine Diphosphorylase (EC 2.7.7.23), encoded by 936153.3.437_5_4.peg.
- UDP-N-acetyl-alpha-D-glucosamine(2-) <=> UDP-N-acetyl-D-mannosamine in the cytosol. UDP-N-acetylglucosamine 2-epimerase (EC 5.1.3.14), encoded by EF62_RS00130.
- UDP-N-acetyl-D-mannosamine + Undecaprenyl diphospho N-acetyl-glucosamine <=> N-Acetyl-beta-D-mannosaminyl-1,4-N-acetyl-D- glucosaminyldiphosphoundecaprenol + H+ + UDP in the cytosol. beta-1,4-N-acetylmannosaminyltransferase (EC 2.4.1.187), no gene assigned.
- H2O + UDP-N-acetyl-alpha-D-glucosamine(2-) <=> N-acetyl-D-mannosamine + H+ + UDP in the cytosol. UDP-N-acetyl-D-glucosamine 2-epimerase (Hydrolysis) (EC 3.2.1.183, 5.1.3.14, 5.1.3.7), encoded by EF62_RS00130.
- UDP-N-acetyl-alpha-D-glucosamine(2-) <=> UDP-N-acetyl-D-galactosamine(2-) in the cytosol. UDP-N-Acetylglucosamine 4-Epimerase (EC 5.1.3.7), encoded by EF62_RS05200 or EF62_RS12660 or EF62_RS07730 or EF62_RS15095.
- Phosphoenolpyruvate + UDP-N-acetyl-alpha-D-glucosamine(2-) <=> phosphate + UDP-N-acetyl-3-O-(1-carboxyvinyl)-D-glucosamine in the cytosol. UDP-N-acetylglucosamine 1-carboxyvinyltransferase (EC 2.5.1.7), encoded by EF62_RS14245 or EF62_RS08240.

Subsystem: Aminosugar metabolism